Generic genome-scale metabolic model of Homo sapiens (QuantitativeBiology/ai-hackathon-humangem): Dietary fiber binding
Organism: Homo sapiens
12 reactions.

- glycocholate + Beta-Glucans -> Beta Glucan-Glycocholate Complex in the extracellular. Binding of Betaglucans with Glycocholate, no gene assigned. PMID 19119839, 19337540, 17251929. MetaNetX MNXR96244.
- taurocholate + Beta-Glucans -> beta glucan-taurocholic acid complex in the extracellular. Binding of Betaglucans with Taurocholate, no gene assigned. PMID 19119839, 19337540, 17251929. MetaNetX MNXR96245.
- taurodeoxycholate + Beta-Glucans -> beta glucan-taurodeoxycholic acid complex in the extracellular. Binding of Betaglucans with Taurodeoxycholate, no gene assigned. PMID 19119839, 19337540, 17251929. MetaNetX MNXR96246.
- 3alpha,12alpha-dihydroxy-5beta-cholanate + Gums -> guar gum-deoxyxholic acid complex in the extracellular. Binding of Guar Gums with Deoxyxholic Acid, no gene assigned. PMID 21611850, 7825524. MetaNetX MNXR100477.
- glycocholate + Gums -> Guar Gum-Glycocholate Complex in the extracellular. Binding of Guar Gums with Glycocholate, no gene assigned. PMID 21611850, 7825524. MetaNetX MNXR100478.
- taurocholate + Gums -> guar gum-taurocholic acid complex in the extracellular. Binding of Guar Gums with Taurocholate, no gene assigned. PMID 21611850, 7825524. MetaNetX MNXR100479.
- 3alpha,12alpha-dihydroxy-5beta-cholanate + H+ + Pectin -> pectin-deoxycholic acid complex in the extracellular. Binding of Pectins with Deoxycholic Acid, no gene assigned. PMID 16925468, 12537466, 9808647. MetaNetX MNXR102463.
- glycocholate + H+ + Pectin -> Pectin-Glycocholate Complex in the extracellular. Binding of Pectins with Glycocholate, no gene assigned. PMID 16925468, 12537466, 9808647. MetaNetX MNXR102464.
- H+ + taurocholate + Pectin -> pectin-taurocholic acid complex in the extracellular. Binding of Pectins with Taurocholate, no gene assigned. PMID 16925468, 12537466, 9808647. MetaNetX MNXR102466.
- glycocholate + Psyllium -> psillium-glycocholic acid complex in the extracellular. Binding of Psyllium with Glycocholate, no gene assigned. MetaNetX MNXR103312.
- taurocholate + Psyllium -> psyllium-taurocholic acid complex in the extracellular. Binding of Psyllium with Taurocholate, no gene assigned. MetaNetX MNXR103313.
- taurodeoxycholate + Psyllium -> psyllium-taurodeoxycholic acid complex in the extracellular. Binding of Psyllium with Taurodeoxycholate, no gene assigned. MetaNetX MNXR103314.